A KEGG organism pathway
Organism: Aquincola tertiaricarbonis (Prokaryotes > Bacteria > Betaproteobacteria > Aquincola)
Derived from the reference map by orthology, which does not show that the pathway is active here.

Reaction sequence 1:
1) Nitrate => Nitrite. Nitrite + Acceptor + H2O <=> Nitrate + Reduced acceptor (R00798, EC 1.7.99.-). Catalysed by assimilatory nitrate reductase catalytic subunit: MW290_22660.
2) Nitrite => Ammonia. Ammonia + 3 NAD+ + 2 H2O <=> Nitrite + 3 NADH + 3 H+ (R00787, EC 1.7.1.15). Catalysed by nitrite reductase (NADH) large subunit: nirB (MW290_13685).

Further reactions:
* Nitric oxide => Nitrous oxide. 2 Nitric oxide + 2 Ferrocytochrome c + 2 H+ <=> Nitrous oxide + 2 Ferricytochrome c + H2O (R00294, EC 1.7.2.5). Catalysed by nitric oxide reductase subunit B: MW290_04835.

This pathway is Nitrogen cycle - Aquincola tertiaricarbonis.
KEGG pathway ater01310
Class: Pathway map
